Tyrosine metabolism in Bacteroides uniformis
Subsystem of 820.5511 (emmamglass/PATHGENN), a genome-scale metabolic model of Bacteroides uniformis. It holds 4 reactions and 4 genes.
The model file names no subsystems; reactions are grouped by the subsystem or pathway that their identifiers have in BiGG, VMH, KEGG or MetaCyc, so a group may be only a fragment of its pathway.
Gene identifiers with a prefix, such as bfr:BF1290, appear to be sequence matches in KEGG and can belong to other species.

- 3,4-Dihydroxymandelaldehyde + NADH + H+ <=> 3,4-Dihydroxyphenylethyleneglycol + NAD in the cytosol. 3,4-Dihydroxyphenylglycolaldehyde Reductase (EC 1.1.1.1), encoded by bfr:BF1290 or bvu:BVU_0760.
- 3-Fumarylpyruvate + H2O => Pyruvate + H+ + Fumarate in the cytosol. 3-Fumarylpyruvate Fumarylhydrolase (EC 3.7.1.-, 3.7.1.20, 3.7.1.5), encoded by bun:Bun01g_01550.
- 3-Hydroxyphenylacetate + NADH + O2 + H+ => Homoprotocatechuate + H2O + NAD in the cytosol. 3-Hydroxyphenylacetate,NADH:oxygen oxidoreductase (3-hydroxylating) (EC 1.14.13.3, 1.14.14.9), encoded by psil:PMA3_18105.
- 4-Hydroxyphenylacetate + NADH + O2 + H+ => Homoprotocatechuate + H2O + NAD in the cytosol. 4-hydroxyphenylacetate,NADH:oxygen oxidoreductase (3-hydroxylating) (EC 1.14.13.3, 1.14.14.9), encoded by psil:PMA3_18105.